Cardiolipin Biosynthesis CL(22:6(4Z,7Z,10Z,13Z,16Z,19Z)/16:0/14:0/22:5(4Z,7Z,10Z,13Z,16Z)) (SMP0683747)

Organism: Rattus norvegicus
Category: Metabolite Pathway / Metabolic

Summary
Cardiolipin (CL) is an important component of the inner mitochondrial membrane where it constitutes about 20% of the total lipid composition. It is essential for the optimal function of numerous enzymes that are involved in mitochondrial energy metabolism (Wikipedia). Cardiolipin biosynthesis occurs mainly in the mitochondria, but there also exists an alternative synthesis route for CDP-diacylglycerol that takes place in the endoplasmic reticulum. This second route may supplement this pathway. All membrane-localized enzymes are coloured dark green in the image. First, dihydroxyacetone phosphate (or glycerone phosphate) from glycolysis is used by the cytosolic enzyme glycerol-3-phosphate dehydrogenase [NAD(+)] to synthesize sn-glycerol 3-phosphate. Second, the mitochondrial outer membrane enzyme glycerol-3-phosphate acyltransferase esterifies an acyl-group to the sn-1 position of sn-glycerol 3-phosphate to form 1-acyl-sn-glycerol 3-phosphate (lysophosphatidic acid or LPA). Third, the enzyme 1-acyl-sn-glycerol-3-phosphate acyltransferase converts LPA into phosphatidic acid (PA or 1,2-diacyl-sn-glycerol 3-phosphate) by esterifying an acyl-group to the sn-2 position of the glycerol backbone. PA is then transferred to the inner mitochondrial membrane to continue cardiolipin synthesis. Fourth, magnesium-dependent phosphatidate cytidylyltransferase catalyzes the conversion of PA into CDP-diacylglycerol. Fifth, CDP-diacylglycerol--glycerol-3-phosphate 3-phosphatidyltransferase synthesizes phosphatidylglycerophosphate (PGP). Sixth, phosphatidylglycerophosphatase and protein-tyrosine phosphatase dephosphorylates PGP to form phosphatidylglycerol (PG). Last, cardiolipin synthase catalyzes the synthesis of cardiolipin by transferring a phosphatidyl group from a second CDP-diacylglycerol to PG. It requires a divalent metal cation cofactor.

References
PMID 15057822, PMID 22673903, PMID 15489334, PMID 15632090